De Novo Triacylglycerol Biosynthesis TG(14:0/18:1(9Z)/20:3(5Z,8Z,11Z)) (SMP0016476, PW017351)

Organism: Homo sapiens
Category: Metabolic

Description
A triglyceride (TG, triacylglycerol, TAG, or triacylglyceride) is an ester derived from glycerol and three fatty acids. Triglycerides are the main constituents of body fat in humans and other animals, as well as vegetable fat. They are also present in the blood to enable the bidirectional transference of adipose fat and blood glucose from the liver, and are a major component of human skin oils. (Wikipedia) De novo biosynthesis of triglycerides is also known as the phosphatidic acid pathway, and it is mainly associated with the liver and adipose tissue. All membrane-localized enzymes are coloured dark green in the image. First, dihydroxyacetone phosphate (or glycerone phosphate) from glycolysis is used by the cytosolic enzyme glycerol-3-phosphate dehydrogenase [NAD(+)] to synthesize sn-glycerol 3-phosphate. Second, the mitochondrial outer membrane enzyme glycerol-3-phosphate acyltransferase esterifies an acyl-group to the sn-1 position of sn-glycerol 3-phosphate to form 1-acyl-sn-glycerol 3-phosphate (lysophosphatidic acid or LPA). The next three steps are localized to the endoplasmic reticulum membrane. The enzyme 1-acyl-sn-glycerol-3-phosphate acyltransferase converts LPA into phosphatidic acid (1,2-diacyl-sn-glycerol 3-phosphate) by esterifying an acyl-group to the sn-2 position of the glycerol backbone. Next, magnesium-dependent phosphatidate phosphatase catalyzes the conversion of phosphatidic acid into diacylglycerol. Last, the enzyme diacylglycerol O-acyltransferase synthesizes triacylglycerol from diacylglycerol and a fatty acyl-CoA.

Proteins
Glycerol-3-phosphate acyltransferase 1, mitochondrial (GPAM, Q9HCL2); Glycerol-3-phosphate dehydrogenase [NAD(+)], cytoplasmic (GPD1, P21695); 1-acyl-sn-glycerol-3-phosphate acyltransferase alpha (AGPAT1, Q99943); Diacylglycerol O-acyltransferase 1 (DGAT1, O75907); Phosphatidate phosphatase LPIN1 (LPIN1, Q14693)

Metabolites
Coenzyme A; DG(14:0/18:1(9Z)/0:0); Dihydroxyacetone phosphate; Glycerol 3-phosphate; Hydrogen Ion; LPA(14:0/0:0); Meadoyl-CoA; NAD; NADH; Oleoyl-CoA; PA(14:0/18:1(9Z)); Phosphate; TG(14:0/18:1(9Z)/20:3(5Z,8Z,11Z)); Tetradecanoyl-CoA; Water

Reactions
1. NADH + Dihydroxyacetone phosphate + Hydrogen Ion => NAD + Glycerol 3-phosphate; enzyme: Glycerol-3-phosphate dehydrogenase [NAD(+)], cytoplasmic (GPD1)
2. Tetradecanoyl-CoA + Glycerol 3-phosphate => Coenzyme A + LPA(14:0/0:0); enzyme: Glycerol-3-phosphate acyltransferase 1, mitochondrial (GPAM)
3. Oleoyl-CoA + LPA(14:0/0:0) => Coenzyme A + PA(14:0/18:1(9Z)); enzyme: 1-acyl-sn-glycerol-3-phosphate acyltransferase alpha (AGPAT1)
4. Water + PA(14:0/18:1(9Z)) => DG(14:0/18:1(9Z)/0:0) + Phosphate; enzyme: Phosphatidate phosphatase LPIN1 (LPIN1)
5. DG(14:0/18:1(9Z)/0:0) + Meadoyl-CoA => Coenzyme A + TG(14:0/18:1(9Z)/20:3(5Z,8Z,11Z)); enzyme: Diacylglycerol O-acyltransferase 1 (DGAT1)

Linked pathways
Glycolysis via Dihydroxyacetone phosphate

References
PMID 18238778, PMID 21873652, PMID 16214399, PMID 8944226, PMID 24549054, PMID 7772607, PMID 14702039, PMID 17974005